One subsystem of AGORA2 Campylobacter coli LMG 23336, a genome-scale metabolic model of Campylobacter coli LMG 23336, version 2.01: 15 reactions and 9 genes.

- gamma-Coniceine + NADPH <=> Coniine + NADP+ in the cytosol. Gamma-Coniceine reductase, encoded by FOC43_RS00105.
- Caffeoyl-CoA + Pelargonidin 3,5-di-beta-D-glucoside <=> CoA + H+ + Pelargonidin 3-glucoside 5-caffeoylglucoside in the cytosol. hydroxycinnamoyl-CoA:anthocyanidin 3,5-diglucoside 5-O-glucoside-6-O-hydroxycinnamoyltransferase, encoded by CCO76_RS01950.
- Caffeoyl-CoA + Delphinidin 3,5-diglucoside <=> CoA + Delphinidin 3-glucoside 5-caffoyl-glucoside + H+ in the cytosol. hydroxycinnamoyl-CoA:anthocyanidin 3,5-diglucoside 5-O-glucoside-6-O-hydroxycinnamoyltransferase, encoded by CCO76_RS01950.
- 4-coumaroyl-CoA(4-) + Pelargonidin 3,5-di-beta-D-glucoside <=> Pelargonidin 3-O-beta-D-glucoside 5-O-(6-coumaroyl-beta-D-glucoside) + CoA in the cytosol. hydroxycinnamoyl-CoA:anthocyanidin 3,5-diglucoside 5-O-glucoside-6-O-hydroxycinnamoyltransferase, encoded by CCO76_RS01950.
- 4-coumaroyl-CoA(4-) + Delphinidin 3,5-diglucoside <=> Delphinidin 3-O-beta-D-glucoside 5-O-(6-coumaroyl-beta-D-glucoside) + CoA in the cytosol. hydroxycinnamoyl-CoA:anthocyanidin 3,5-diglucoside 5-O-glucoside-6-O-hydroxycinnamoyltransferase, encoded by CCO76_RS01950.
- Caffeoyl-CoA + Cyanin <=> Cyanidin 3-glucoside 5-caffeoylglucoside + CoA + H+ in the cytosol. hydroxycinnamoyl-CoA:anthocyanidin 3,5-diglucoside 5-O-glucoside-6-O-hydroxycinnamoyltransferase, encoded by CCO76_RS01950.
- 4-coumaroyl-CoA(4-) + Cyanin <=> Cyanidin 3-O-beta-D-glucoside 5-O-(6-coumaroyl-beta-D-glucoside) + CoA in the cytosol. hydroxycinnamoyl-CoA:anthocyanidin 3,5-diglucoside 5-O-glucoside-6-O-hydroxycinnamoyltransferase, encoded by CCO76_RS01950.
- anthranilate + Malonyl-CoA <=> CoA + N-Malonylanthranilate in the cytosol. Malonyl-CoA:anthranilate N-malonyltransferase, encoded by CCO76_RS02485.
- 16-Methoxy-2,3-dihydro-3-hydroxytabersonine + S-Adenosyl-L-methionine <=> S-Adenosyl-L-homocysteine + Deacetoxyvindoline + H+ in the cytosol. S-adenosyl-L-methionine:16-methoxy-2,3-dihydro-3-hydroxytabersonine N-methyltransferase, encoded by WP_002830225.1 or CCO76_RS01725.
- S-Adenosyl-L-methionine + Apigenin <=> Acacetin + S-Adenosyl-L-homocysteine + H+ in the cytosol. S-Adenosyl-L-methionine:5,7,4-trihydroxyflavone 4-O-methyltransferase, encoded by CCO76_RS00555.
- NAD+ + (R)-Mandelate <=> Benzoylformate + H+ + NADH in the cytosol. (R)-mandelate:NAD+ 2-oxidoreductase, encoded by FOC43_RS02545 or CCO76_RS04210.
- H2O + NAD+ + (R)-(+)-Citronellal <=> Citronellate + 2 H+ + NADH in the cytosol. (R)-(+)-Citronellal:NAD+ Oxidoreductase, encoded by FOC43_RS02545 or CCO76_RS04210.
- H2O + NAD+ + (S)-3,7-Dimethyloct-6-enal <=> Citronellate + 2 H+ + NADH in the cytosol. (S)-(-)-Citronellal:NAD+ Oxidoreductase, encoded by FOC43_RS02545 or CCO76_RS04210.
- Violaxanthin <=> Neoxanthin in the cytosol. violaxanthin-neoxanthin isomerase (epoxide-opening), encoded by WP_002781790.1.
- 9-cis-Neoxanthin <=> 9-cis-Violaxanthin in the cytosol. violaxanthin-neoxanthin isomerase (epoxide-opening), encoded by WP_002781790.1.

Subsystem: Flavonoid, isoflavonoid, and polyphenol metabolism